Cardiolipin Biosynthesis CL(15:0/i-15:0/i-20:0/22:0) (PW306746)

Organism: Mus musculus
Category: Metabolic
Propagated by homology from PW224775

Summary:
Cardiolipin (CL) is an important component of the inner mitochondrial membrane where it constitutes about 20% of the total lipid composition. It is essential for the optimal function of numerous enzymes that are involved in mitochondrial energy metabolism (Wikipedia). Cardiolipin biosynthesis occurs mainly in the mitochondria, but there also exists an alternative synthesis route for CDP-diacylglycerol that takes place in the endoplasmic reticulum. This second route may supplement this pathway. All membrane-localized enzymes are coloured dark green in the image. First, dihydroxyacetone phosphate (or glycerone phosphate) from glycolysis is used by the cytosolic enzyme glycerol-3-phosphate dehydrogenase [NAD(+)] to synthesize sn-glycerol 3-phosphate. Second, the mitochondrial outer membrane enzyme glycerol-3-phosphate acyltransferase esterifies an acyl-group to the sn-1 position of sn-glycerol 3-phosphate to form 1-acyl-sn-glycerol 3-phosphate (lysophosphatidic acid or LPA). Third, the enzyme 1-acyl-sn-glycerol-3-phosphate acyltransferase converts LPA into phosphatidic acid (PA or 1,2-diacyl-sn-glycerol 3-phosphate) by esterifying an acyl-group to the sn-2 position of the glycerol backbone. PA is then transferred to the inner mitochondrial membrane to continue cardiolipin synthesis. Fourth, magnesium-dependent phosphatidate cytidylyltransferase catalyzes the conversion of PA into CDP-diacylglycerol. Fifth, CDP-diacylglycerol--glycerol-3-phosphate 3-phosphatidyltransferase synthesizes phosphatidylglycerophosphate (PGP). Sixth, phosphatidylglycerophosphatase and protein-tyrosine phosphatase dephosphorylates PGP to form phosphatidylglycerol (PG). Last, cardiolipin synthase catalyzes the synthesis of cardiolipin by transferring a phosphatidyl group from a second CDP-diacylglycerol to PG. It requires a divalent metal cation cofactor.

Reactions among these elements:
1. Dihydroxyacetone phosphate + NADH => Glycerol 3-phosphate + NAD; catalysed by Glycerol-3-phosphate dehydrogenase [NAD(+)], cytoplasmic (Gpd1)
2. CDP-DG(15:0/15:0) + Glycerol 3-phosphate => PGP(15:0/15:0) + Cytidine monophosphate; catalysed by CDP-diacylglycerol--glycerol-3-phosphate 3-phosphatidyltransferase, mitochondrial

Proteins:
Glycerol-3-phosphate dehydrogenase [NAD(+)], cytoplasmic (Gpd1, P13707); Glycerol-3-phosphate dehydrogenase [NAD(+)], cytoplasmic (Gpd1, Q5DTS5); 1-Acyl-sn-glycerol-3-phosphate acyltransferase epsilon (Agpat5, Q9D1E8); 1-acyl-sn-glycerol-3-phosphate acyltransferase epsilon (Agpat5, Q8CGN6); Phosphatidate cytidylyltransferase 2 (Cds2, Q99L43); Phosphatidate cytidylyltransferase 2 (Cds2, Q6NSU1); CDP-diacylglycerol--glycerol-3-phosphate 3-phosphatidyltransferase, mitochondrial (Pgs1, Q8BHF7); CDP-diacylglycerol--glycerol-3-phosphate 3-phosphatidyltransferase, mitochondrial (Pgs1, Q8R4R7); Phosphatidylglycerophosphatase and protein-tyrosine phosphatase 1 (Ptpmt1, Q66GT5); Phosphatidylglycerophosphatase and protein-tyrosine phosphatase 1 (Ptpmt1, Q9D622); Glycerol-3-phosphate acyltransferase; Cardiolipin synthase

Genes in the diagram:
Gpam, Crls1

Metabolites:
CDP-DG(15:0/15:0); Coenzyme A; Cytidine monophosphate; Cytidine triphosphate; Dihydroxyacetone phosphate; Glycerol 3-phosphate; Hydrogen Ion; LysoPA(15:0/0:0); NAD; NADH; Oleoyl-CoA; PA(15:0/15:0); PG(16:0/16:0); PGP(15:0/15:0); Phosphate; Pyrophosphate; Tetradecanoyl-CoA ; Water